One subsystem of Caulobacter crescentus CB15 SEED model (ModelSEED/ProjectNotebooks), a genome-scale metabolic model of Caulobacter vibrioides CB15: 5 reactions and 5 genes.

1. 4-amino-5-hydroxymethyl-2-methylpyrimidine synthetase
   H2O + AIR <=> 0.5 O2 + Phosphate + 2 H+ + Glycolaldehyde + Toxopyrimidine  (cytosol)
   Genes: peg.2016

2. ATP:4-amino-5-hydroxymethyl-2-methylpyrimidine 5-phosphotransferase, EC 2.7.1.49
   ATP + Toxopyrimidine <=> ADP + 4-Amino-5-phosphomethyl-2-methylpyrimidine  (cytosol)
   Genes: peg.3197

3. ATP:4-amino-2-methyl-5-phosphomethylpyrimidine phosphotransferase, EC 2.7.4.7
   ATP + 4-Amino-5-phosphomethyl-2-methylpyrimidine <=> ADP + 4-Amino-2-methyl-5-diphosphomethylpyrimidine  (cytosol)
   Genes: peg.3197

4. 2-Methyl-4-amino-5-hydroxymethylpyrimidine-diphosphate:4-methyl-5-, EC 2.5.1.3
   H+ + 4-Methyl-5--2-phosphoethyl-thiazole + 4-Amino-2-methyl-5-diphosphomethylpyrimidine <=> PPi + Thiamine phosphate  (cytosol)
   Genes: peg.3238 or peg.3720

5. ATP:thiamin-phosphate phosphotransferase, EC 2.7.4.16
   ATP + Thiamine phosphate <=> ADP + TPP  (cytosol)
   Genes: peg.1354

Subsystem: Thiamin biosynthesis